Glycosylphosphatidylinositol (gpi)-anchor biosynthesis in Saccharomyces cerevisiae S288C
Subsystem of The Consensus Genome-Scale Metabolic Model of Yeast (vttresearch/Comp2GPR), a genome-scale metabolic model of Saccharomyces cerevisiae S288C. It holds 9 reactions and 18 genes.

1. GPI-anchor assembly, step 2, EC 3.5.1.89
   6-(N-acetyl-alpha-D-glucosaminyl)-1-phosphatidyl-1D-myo-inositol + H2O <-> 6-(alpha-D-glucosaminyl)-1-phosphatidyl-1D-myo-inositol + acetate + H+  (endoplasmic reticulum)
   Genes: GPI12 [YMR281W]
   Evidence: PMID 10085243
   KEGG R05917; MetaNetX MNXR95257
   Note: alternative MetaNetX ID MNXR95258 (PR #220) | KEGG ID curated (PR #220)

2. acylation of GPI inositol at 2 position, GPI-anchor assembly, step 3, EC 2.3.-.-
   6-(alpha-D-glucosaminyl)-1-phosphatidyl-1D-myo-inositol + palmitoyl-CoA <-> 6-(alpha-D-glucosaminyl)-O-acyl-1-phosphatidyl-1D-myo-inositol + CoA  (endoplasmic reticulum)
   Genes: GWT1 [YJL091C]
   Evidence: PMID 12714589

3. GPI-anchor assembly, step 5, EC 2.4.1.-
   6-(alpha-D-glucosaminyl)-O-acyl-1-phosphatidyl-1D-myo-inositol + dolichyl D-mannosyl phosphate <-> 6-O-[alpha-D-mannosyl-(1->4)-alpha-D-glucosaminyl]-O-acyl-1-phosphatidyl-1D-myo-inositol + dolichyl phosphate  (endoplasmic reticulum)
   Genes: PBN1 [YCL052C] and GPI14 [YJR013W]
   Evidence: PMID 11102867

4. GPI-anchor assembly, step 6, EC 2.-.-.-
   6-O-[alpha-D-mannosyl-(1->4)-alpha-D-glucosaminyl]-O-acyl-1-phosphatidyl-1D-myo-inositol + phosphatidylethanolamine backbone <-> 6-O-{2-O-[(2-aminoethyl)phosphoryl]-alpha-D-mannosyl-(1->4)-alpha-D-glucosaminyl}-O-acyl-1-phosphatidyl-1D-myo-inositol  (endoplasmic reticulum)
   Genes: MCD4 [YKL165C]
   Evidence: PMID 11102867

5. GPI-anchor assembly, step 7, EC 2.4.1.-
   6-O-{2-O-[(2-aminoethyl)phosphoryl]-alpha-D-mannosyl-(1->4)-alpha-D-glucosaminyl}-O-acyl-1-phosphatidyl-1D-myo-inositol + dolichyl D-mannosyl phosphate <-> 6-O-{alpha-D-mannosyl-(1->6)-2-O-[(2-aminoethyl)phosphoryl]-alpha-D-mannosyl-(1->4)-alpha-D-glucosaminyl}-O-acyl-1-phosphatidyl-1D-myo-inositol + dolichyl phosphate  (endoplasmic reticulum)
   Genes: GPI18 [YBR004C] and PGA1 [YNL158W]
   Evidence: PMID 15623507

6. GPI-anchor assembly, step 8, EC 2.4.1.-
   6-O-{alpha-D-mannosyl-(1->6)-2-O-[(2-aminoethyl)phosphoryl]-alpha-D-mannosyl-(1->4)-alpha-D-glucosaminyl}-O-acyl-1-phosphatidyl-1D-myo-inositol + dolichyl D-mannosyl phosphate <-> 6-O-{alpha-D-mannosyl-(1->2)-alpha-D-mannosyl-(1->6)-2-O-[(2-aminoethyl)phosphoryl]-alpha-D-mannosyl-(1->4)-alpha-D-glucosaminyl}-O-acyl-1-phosphatidyl-1D-myo-inositol  (endoplasmic reticulum)
   Genes: GPI10 [YGL142C]
   Evidence: PMID 11102867

7. GPI-anchor assembly, step 9, EC 2.-.-.-
   6-O-{alpha-D-mannosyl-(1->2)-alpha-D-mannosyl-(1->6)-2-O-[(2-aminoethyl)phosphoryl]-alpha-D-mannosyl-(1->4)-alpha-D-glucosaminyl}-O-acyl-1-phosphatidyl-1D-myo-inositol + phosphatidylethanolamine backbone <-> 6-[6-(2-aminoethylphosphoryl)-alpha-mannosyl-(1->6)-2-(2-aminoethylphosphoryl)-alpha-mannosyl-(1->6)-alpha-2-(2-aminoethylphosphoryl)mannosyl-(1->4)-alpha-glucosaminyl]-O-acyl-1-phosphatidyl-1D-myo-inositol + diglyceride backbone  (endoplasmic reticulum)
   Genes: (GPI11 [YDR302W] and LAS21 [YJL062W] and GPI13 [YLL031C]) or (GPI11 [YDR302W] and GPI13 [YLL031C])
   Evidence: PMID 10793139

8. GPI mannosyltransferase 4 (EC 2.4.1.-) (GPI mannosyltransferase IV) (GPI-MT-IV)
   dolichyl D-mannosyl phosphate + G00149 <-> dolichyl phosphate + H+ + G00140  (endoplasmic reticulum)
   Genes: SMP3 [YOR149C]
   KEGG R07129; MetaNetX MNXR110833
   Note: added after new annotation (PR #142)

9. Phosphatidylinositol N-acetylglucosaminyltransferase subunit GPI19 (GPI-GlcNAc transferase complex subunit GPI19) (GPI-GnT subunit GPI19) (EC 2.4.1.198)
   UDP-N-acetyl-alpha-D-glucosamine + 1-phosphatidyl-1D-myo-inositol <-> H+ + UDP + G00143  (endoplasmic reticulum)
   Genes: SPT14 [YPL175W] and GPI2 [YPL076W] and GPI1 [YGR216C] and GPI15 [YNL038W] and ERI1 [YPL096C-A] and GPI19 [YDR437W]
   KEGG R05916; MetaNetX MNXR109940
   Note: added after new annotation (PR #142)

Genes: GWT1, GPI12, PBN1, GPI14, MCD4, GPI18, PGA1, GPI10, GPI11, LAS21, GPI13, SPT14, GPI2, GPI1, GPI15, ERI1, GPI19, SMP3